One subsystem of AGORA 1.03 Lactobacillus helveticus DPC 4571, a genome-scale metabolic model of Lactobacillus helveticus DPC 4571: 11 reactions and 4 genes.

reaction | equation | compartment | EC | gene rule | PMID
4-amino-5-hydroxymethyl-2-methylpyrimidine synthetase | 5-amino-1-(5-phospho-D-ribosyl)imidazole + Water → 4-Amino-5-hydroxymethyl-2-methylpyrimidine + glycolaldehyde + 0.5 O2 + hydrogenphosphate | cytosol | - | - | -
hydroxymethylpyrimidine kinase (ATP) | 4-Amino-5-hydroxymethyl-2-methylpyrimidine + ATP → 4-Amino-2-methyl-5-phosphomethylpyrimidine + ADP + proton | cytosol | 2.7.1.49 | - | -
phosphomethylpyrimidine kinase | 4-Amino-2-methyl-5-phosphomethylpyrimidine + ATP → 2-Methyl-4-amino-5-hydroxymethylpyrimidine diphosphate + ADP | cytosol | 2.7.4.7 | - | -
thiamine-phosphate diphosphorylase | 2-Methyl-4-amino-5-hydroxymethylpyrimidine diphosphate + 4-Methyl-5-(2-phosphoethyl)-thiazole + proton → Diphosphate + Thiamin monophosphate | cytosol | 2.5.1.3 | - | -
thiamine-phosphate kinase | ATP + Thiamin monophosphate → ADP + Thiamine diphosphate | cytosol | 2.7.4.16 | - | -
4-amino-2-methyl-5-phosphomethylpyrimidine synthetase | 5-amino-1-(5-phospho-D-ribosyl)imidazole + Water + Nicotinamide adenine dinucleotide → 4-Amino-2-methyl-5-phosphomethylpyrimidine + 2 Formate + 3 proton + Nicotinamide adenine dinucleotide - reduced | cytosol | - | - | -
thiazole phosphate synthesis | ATP + L-cysteine + 1-deoxy-D-xylulose 5-phosphate + L-tyrosine → 4-Hydroxy-benzyl alcohol + 4-Methyl-5-(2-phosphoethyl)-thiazole + L-alanine + AMP + carbon dioxide + Water + proton + Diphosphate | cytosol | - | 405566.17.peg.872 or 405566.17.peg.657 or 405566.17.peg.926 | -
Thiamin Pyrophosphokinase (Ec 2.7.6.2) | ATP + Thiamin → AMP + proton + Thiamine diphosphate | cytosol | 2.7.6.2 | 405566.17.peg.1495 | -
thiamine kinase | ATP + Thiamin → ADP + proton + Thiamin monophosphate | cytosol | 2.7.1.89 | - | -
thiaminase | Water + Thiamin → 4-Amino-5-hydroxymethyl-2-methylpyrimidine + 4-Methyl-5-(2-hydroxyethyl)-thiazole + proton | cytosol | 3.5.99.2 | - | -
hydroxyethylthiazole kinase | 4-Methyl-5-(2-hydroxyethyl)-thiazole + ATP → 4-Methyl-5-(2-phosphoethyl)-thiazole + ADP + proton | cytosol | 2.7.1.50 | - | -

Subsystem: Thiamine metabolism